One subsystem of iANig1029 (ZenglerLab/AspergillusGEM), a genome-scale metabolic model of an organism or community that the file does not name: 138 reactions and 49 genes.

reaction | equation | compartment | EC | gene rule | PMID
2 Dehydro 3 deoxy D arabino heptonate7 phohsphate mitochondrial transport via diffusion | 2-Dehydro-3-deoxy-D-arabino-heptonate 7-phosphate [_c] <-> 2-Dehydro-3-deoxy-D-arabino-heptonate 7-phosphate [_m] | several | - | - | -
2 Dehydropantoate mitochondrial transport | 2-Dehydropantoate [_c] <-> 2-Dehydropantoate [_m] | several | - | - | -
2 Methylbutanal transport  mitochondrial | 2 methylbutyraldehyde [_c] <-> 2 methylbutyraldehyde [_m] | several | - | - | -
2 methyl 1 butanol transport  mitochondrial | 2 methyl 1 butanol [_c] <-> 2 methyl 1 butanol [_m] | several | - | - | -
2 methylpropanal transport  mitochondrial | 2 methylpropanal [_c] <-> 2 methylpropanal [_m] | several | - | - | -
2obut transporter  mitochondrial | 2-Oxobutanoate [_c] <-> 2-Oxobutanoate [_m] | several | - | - | -
2 oxoadipate transport out of mitochondria via diffusion | 2 Oxoadipate [_m] -> 2 Oxoadipate [_c] | several | - | - | -
2 phenylethanol reversible transport  mitochondrial | 2 phenylethanol [_m] <-> 2 phenylethanol [_c] | several | - | - | -
3  4 hydroxyphenyl pyruvate mitochondrial transport via proton symport | 3-(4-Hydroxyphenyl)pyruvate [_c] + H+ [_c] <-> 3-(4-Hydroxyphenyl)pyruvate [_m] + H+ [_m] | several | - | - | -
2 Isopropylmalate transport  diffusion  mitochondrial | 3-Carboxy-3-hydroxy-4-methylpentanoate [_c] <-> 3-Carboxy-3-hydroxy-4-methylpentanoate [_m] | several | - | - | -
3 Carboxy 4 methyl 2 oxopentanoate transport  diffusion  mitochondrial | 3-Carboxy-4-methyl-2-oxopentanoate [_c] <-> 3-Carboxy-4-methyl-2-oxopentanoate [_m] | several | - | - | -
3 Hexaprenyl 4 5 dihydroxybenzoate transport  mitochondrial | 3 Hexaprenyl 4 5 dihydroxybenzoate [_c] <-> 3 Hexaprenyl 4 5 dihydroxybenzoate [_m] | several | - | - | -
3 methylbutanal transport  mitochondrial | 3 Methylbutanal [_c] <-> 3 Methylbutanal [_m] | several | - | - | -
3 methyl 2 oxobutanoate transport  diffusion  mitochondrial | 3-Methyl-2-oxobutanoate [_c] <-> 3-Methyl-2-oxobutanoate [_m] | several | - | - | -
3 Methyl 2 oxopentanoate transport  diffusion  mitochondrial | (S)-3-Methyl-2-oxopentanoate [_c] <-> (S)-3-Methyl-2-oxopentanoate [_m] | several | - | - | -
3 Octaprenyl 4 hydroxybenzoate mitochondrial transport | 3 Hexaprenyl 4 hydroxybenzoate [_c] <-> 3 Hexaprenyl 4 hydroxybenzoate [_m] | several | - | - | -
4 aminobutanal mitochondrial transport via diffusion | 4-Aminobutanal [_c] <-> 4-Aminobutanal [_m] | several | - | - | -
4 aminobutanoate mitochondrial transport via diffusion | 4-Aminobutanoate [_c] <-> 4-Aminobutanoate [_m] | several | - | - | -
4 Aminobenzoate mitochondrial transport via diffusion | 4-Aminobenzoate [_c] <-> 4-Aminobenzoate [_m] | several | - | - | -
4 hydroxy 2 oxoglutarate mitochondrial transport via diffusion | 4 Hydroxy 2 oxoglutarate [_c] <-> 4 Hydroxy 2 oxoglutarate [_m] | several | - | - | -
4 Hydroxybenzoate mitochondrial transport | 4-Hydroxybenzoate [_c] <-> 4-Hydroxybenzoate [_m] | several | - | - | -
Trans 4 hydroxy L proline mitochondrial transport via diffusion | Trans 4 Hydroxy L proline [_c] <-> Trans 4 Hydroxy L proline [_m] | several | - | - | -
5 Aminolevulinate mitochondrial transport | 5-Amino-4-oxopentanoate [_c] <-> 5-Amino-4-oxopentanoate [_m] | several | - | - | -
Acetaldehyde mitochondrial diffusion | Acetaldehyde [_m] <-> Acetaldehyde [_c] | several | - | - | -
O acetylcarnintine transport into mitochondria via diffusion | O Acetylcarnitine [_c] -> O Acetylcarnitine [_m] | several | - | - | -
Acetate transport  mitochondrial | Acetate [_c] <-> Acetate [_m] | several | - | - | -
Adenine reversible transport  mitochondria | Adenine [_c] <-> Adenine [_m] | several | - | ANiger1015_7518 or ANiger1015_5113 or ANiger1015_7518 or ANiger1015_7518 or ANiger1015_9598 | -
S adenosyl L homocysteine reversible transport  mitochondrial | S-Adenosyl-L-homocysteine [_c] <-> S-Adenosyl-L-homocysteine [_m] | several | - | - | -
S-Adenosyl-L-methionine reversible transport, mitochondrial | S-Adenosyl-L-homocysteine [_c] + S-Adenosyl-L-methionine [_m] <-> S-Adenosyl-L-methionine [_c] + S-Adenosyl-L-homocysteine [_m] | several | - | ANiger1015_8435 or ANiger1015_1268 or ANiger1015_1484 or ANiger1015_3822 or ANiger1015_8435 or ANiger1015_7960 or ANiger1015_8435 or ANiger1015_8435 or ANiger1015_3354 or ANiger1015_1268 or ANiger1015_3354 or ANiger1015_7446 or ANiger1015_7446 or ANiger1015_8435 | -
S Adenosyl L methionine reversible transport  mitochondrial | S-Adenosyl-L-methionine [_c] <-> S-Adenosyl-L-methionine [_m] | several | - | - | -
Alanine transport from mitochondia to cytoplasm | L-Alanine [_m] -> L-Alanine [_c] | several | - | - | -
Asparagine mitochondrial transport via proton transport | L-Asparagine [_c] + H+ [_c] <-> L-Asparagine [_m] + H+ [_m] | several | - | - | -
ADPATP transporter  mitochondrial | ADP [_c] + H+ [_c] + ATP [_m] -> ATP [_c] + ADP [_m] + H+ [_m] | several | - | ANiger1015_10526 | -
CO2 transport  diffusion   mitochondrial | CO2 [_c] <-> CO2 [_m] | several | - | - | -
Carnithine acetylcarnithine carrier  mitochondrial | O Acetylcarnitine [_c] + L-Carnitine [_m] -> L-Carnitine [_c] + O Acetylcarnitine [_m] | several | - | ANiger1015_10627 or ANiger1015_8074 or ANiger1015_480 | -
L carnitine transport out of mitochondria via diffusion | L-Carnitine [_m] -> L-Carnitine [_c] | several | - | ANiger1015_10627 or ANiger1015_8074 or ANiger1015_480 | -
CTPCMP antiport | CTP [_c] + 2 H+ [_c] + CMP [_m] -> CMP [_c] + CTP [_m] + 2 H+ [_m] | several | - | ANiger1015_7489 | -
Dihydroxyacetone phosphate transport  mitochondrial | Dihydroxyacetone phosphate [_m] -> Dihydroxyacetone phosphate [_c] | several | - | - | -
Dihydrofolate reversible mitochondrial transport | 7,8-Dihydrofolate [_c] <-> 7,8-Dihydrofolate [_m] | several | - | - | -
Dhnpt mitochondrial transport | Dihydroneopterin [_c] <-> Dihydroneopterin [_m] | several | 5.1.99. | - | -
Dihydropteroate mitochondrial transport via diffusion | Dihydropteroate [_c] <-> Dihydropteroate [_m] | several | - | - | -
D lactate transport  mitochondrial | H+ [_c] + D-Lactate [_c] <-> H+ [_m] + D-Lactate [_m] | several | - | - | -
D lactatepyruvate antiport  mitochondrial | D-Lactate [_c] + Pyruvate [_m] <-> Pyruvate [_c] + D-Lactate [_m] | several | - | ANiger1015_7605 or ANiger1015_4748 | -
Pyruvate mitochondrial transport via proton symport | H+ [_c] + Pyruvate [_c] <-> H+ [_m] + Pyruvate [_m] | several | - | ANiger1015_7605 or ANiger1015_4748 | -
L erythro 4 hydroxyglutamate mitochondrial transport via diffusion | L erythro 4 Hydroxyglutamate [_c] <-> L erythro 4 Hydroxyglutamate [_m] | several | - | - | -
D erythrose 4 phosphate mtiochondrial transport via diffusion | D-Erythrose 4-phosphate [_c] <-> D-Erythrose 4-phosphate [_m] | several | - | - | -
Ethanol transport to mitochondria  diffusion | Ethanol [_c] <-> Ethanol [_m] | several | - | - | -
Fatty acyl ACP mitochondrial transport | Dodecanoyl-ACP (n-C12:0ACP) [_m] -> Dodecanoyl-ACP (n-C12:0ACP) [_c] | several | - | - | -
Fatty acyl ACP mitochondrial transport | Myristoyl-ACP (n-C14:0ACP) [_m] -> Myristoyl-ACP (n-C14:0ACP) [_c] | several | - | - | -
Fatty acyl ACP mitochondrial transport | Cis-tetradec-7-enoyl-[acyl-carrier protein] (n-C14:1) [_m] -> Cis-tetradec-7-enoyl-[acyl-carrier protein] (n-C14:1) [_c] | several | - | - | -
Fatty acyl ACP mitochondrial transport | Palmitoyl-ACP (n-C16:0ACP) [_m] -> Palmitoyl-ACP (n-C16:0ACP) [_c] | several | - | - | -
Fatty acyl ACP mitochondrial transport | Cis-hexadec-9-enoyl-[acyl-carrier protein] (n-C16:1) [_m] -> Cis-hexadec-9-enoyl-[acyl-carrier protein] (n-C16:1) [_c] | several | - | - | -
Fatty acyl ACP mitochondrial transport | Octadecanoyl-ACP (n-C18:0ACP) [_m] -> Octadecanoyl-ACP (n-C18:0ACP) [_c] | several | - | - | -
Fatty acyl ACP mitochondrial transport | Cis-octadec-11-enoyl-[acyl-carrier protein] (n-C18:1) [_m] -> Cis-octadec-11-enoyl-[acyl-carrier protein] (n-C18:1) [_c] | several | - | - | -
Fatty acyl ACP mitochondrial transport | Octadecynoyl ACP n C182ACP [_m] -> Octadecynoyl ACP n C182ACP [_c] | several | - | - | -
FADFMN antiport | FAD [_c] + FMN [_m] -> FMN [_c] + FAD [_m] | several | - | ANiger1015_5891 or ANiger1015_3919 | -
Formate mitochondrial transport | Formate [_m] -> Formate [_c] | several | - | - | -
Farnesyl diphosphate transport  mitochondrial | Farnesyl diphosphate [_c] <-> Farnesyl diphosphate [_m] | several | - | - | -
Glycoaldehyde mitochondrial transport | Glycolaldehyde [_c] <-> Glycolaldehyde [_m] | several | - | - | -
L glutamate transport into mitochondria via hydroxide ion antiport | L-Glutamate [_c] + Hydroxide ion [_m] <-> Hydroxide ion [_c] + L-Glutamate [_m] | several | - | - | -
Glutamate transport  uniporter   mitochondrial | L-Glutamate [_c] <-> L-Glutamate [_m] | several | - | ANiger1015_1952 or ANiger1015_10856 or ANiger1015_10856 or ANiger1015_3219 or ANiger1015_5539 or ANiger1015_9101 or ANiger1015_480 | -
Phosphate transport via hydroxide ion symport  mitochondrial | Phosphate [_c] + Hydroxide ion [_m] <-> Hydroxide ion [_c] + Phosphate [_m] | several | - | ANiger1015_2667 or ANiger1015_5730 or ANiger1015_638 or ANiger1015_57303 | -
Glycerol 3 phosphate shuttle | Glycerol 3-phosphate [_c] -> Glycerol 3-phosphate [_m] | several | - | - | -
Glycine mitochondrial transport via proton symport | Glycine [_c] + H+ [_c] <-> Glycine [_m] + H+ [_m] | several | - | - | -
Guanosine mitochondrial transport via proton symport | Guanosine [_c] + H+ [_c] <-> Guanosine [_m] + H+ [_m] | several | - | - | -
GTPGDP translocase  mitochondrial  electroneutral | GTP [_c] + H+ [_c] + GDP [_m] -> GDP [_c] + GTP [_m] + H+ [_m] | several | - | ANiger1015_5338 | -
Guanine mitochondrial transport via diffusion | Guanine [_c] <-> Guanine [_m] | several | - | - | -
H2O transport  mitochondrial | H2O [_c] <-> H2O [_m] | several | - | ANiger1015_7969 | -
All trans hexaprenyl diphosphate transport  mitochondrial | All trans Hexaprenyl diphosphate [_c] <-> All trans Hexaprenyl diphosphate [_m] | several | - | - | -
Histidine mitochondrial transport via proton symport | H+ [_m] + L-Histidine [_m] <-> H+ [_c] + L-Histidine [_c] | several | - | - | -
Hydroxymethylglutaryl CoA reversible mitochondrial transport | Hydroxymethylglutaryl CoA [_c] <-> Hydroxymethylglutaryl CoA [_m] | several | - | - | -
Isoamyl alcohol transport  mitochondrial | Isoamyl alcohol [_c] <-> Isoamyl alcohol [_m] | several | - | - | -
Isobutyl alcohol transport  mitochondrial | Isobutyl alcohol [_c] <-> Isobutyl alcohol [_m] | several | - | - | -
Indole 3 acetaldehyde mitochondrial transport via diffusion | Indole 3 acetaldehyde [_c] <-> Indole 3 acetaldehyde [_m] | several | - | - | -
Isoleucine transport from mitochondria to cytosol | L-Isoleucine [_m] -> L-Isoleucine [_c] | several | - | - | -
Indole 3 acetate mitochondrial transport via diffusion | Indole 3 acetate [_c] <-> Indole 3 acetate [_m] | several | - | - | -
Tryptophol transport  mitochondrial | Indole 3 ethanol [_c] <-> Indole 3 ethanol [_m] | several | - | - | -
Isopentenyl diphosphate transport  mitochondrial | Isopentenyl diphosphate [_c] <-> Isopentenyl diphosphate [_m] | several | - | - | -
Lysine mitochondrial transport via proton symport | H+ [_c] + L-Lysine [_c] <-> H+ [_m] + L-Lysine [_m] | several | - | - | -
L lactate transport  mitochondrial | H+ [_c] + L-Lactate [_c] <-> H+ [_m] + L-Lactate [_m] | several | - | - | -
Methionine mitochondrial transport via proton symport | H+ [_m] + L-Methionine [_m] <-> H+ [_c] + L-Methionine [_c] | several | - | - | -
NH3 mitochondrial transport | Ammonium [_c] <-> Ammonium [_m] | several | - | ANiger1015_792 or ANiger1015_2505 or ANiger1015_2505 or ANiger1015_6573 | -
NMN mitochondrial transport via proton symport | H+ [_c] + NMN [_c] <-> H+ [_m] + NMN [_m] | several | - | - | -
O2 transport  diffusion | O2 [_c] <-> O2 [_m] | several | - | - | -
Oxaloacetate transport  mitochondrial | H+ [_c] + Oxaloacetate [_c] <-> H+ [_m] + Oxaloacetate [_m] | several | - | ANiger1015_1159 or ANiger1015_9434 or ANiger1015_5539 | -
Dicarboxylate/tricarboxylate carrier (oaa:icit), mitochondrial | Oxaloacetate [_c] + Isocitrate [_m] <-> Isocitrate [_c] + Oxaloacetate [_m] | several | - | ANiger1015_9434 or ANiger1015_5539 | -
Citrate transport  mitochondrial | Citrate [_c] + Isocitrate [_m] <-> Isocitrate [_c] + Citrate [_m] | several | - | ANiger1015_10173 or ANiger1015_9101 | -
Citrate transport  mitochondrial | Citrate [_c] + L-Malate [_m] <-> L-Malate [_c] + Citrate [_m] | several | - | ANiger1015_10173 or ANiger1015_9101 | -
Citrate transport  mitochondrial | Citrate [_c] + Phosphoenolpyruvate [_m] <-> Phosphoenolpyruvate [_c] + Citrate [_m] | several | - | ANiger1015_10173 or ANiger1015_9101 | -
Dicarboxylate/tricarboxylate carrier (oaa:cit), mitochondrial | Oxaloacetate [_c] + Citrate [_m] -> Citrate [_c] + Oxaloacetate [_m] | several | - | ANiger1015_9434 or ANiger1015_5539 | -
Malate transport  mitochondrial | L-Malate [_c] + Phosphate [_m] <-> Phosphate [_c] + L-Malate [_m] | several | - | ANiger1015_9434 or ANiger1015_5539 | -
Dicarboxylate/tricarboxylate carrier (mal:icit), mitochondrial | L-Malate [_c] + Isocitrate [_m] <-> Isocitrate [_c] + L-Malate [_m] | several | - | ANiger1015_9434 or ANiger1015_5539 | -
Dicarboxylate/tricarboxylate carrier (mal:oaa), mitochondrial | Oxaloacetate [_c] + L-Malate [_m] -> L-Malate [_c] + Oxaloacetate [_m] | several | - | ANiger1015_9434 or ANiger1015_5539 | - Closed in the default model.
2 oxodicarboylate transporter  mitochondrial | Oxaloglutarate [_c] + 2-Oxoglutarate [_m] <-> 2-Oxoglutarate [_c] + Oxaloglutarate [_m] | several | - | ANiger1015_10856 or ANiger1015_10856 | -
Phenylacetaldehyde transport  mitochondrial | Phenylacetaldehyde [_c] <-> Phenylacetaldehyde [_m] | several | - | - | -
Panthetheine 4  phosphate reversible mitochondrial transport | Pantetheine 4'-phosphate [_c] <-> Pantetheine 4'-phosphate [_m] | several | - | - | -
Pantothenate mitochondrial transport | (R)-Pantoate [_c] <-> (R)-Pantoate [_m] | several | - | - | -
Adenosine 3  5  bisphosphate mitochondrial transport | Adenosine 3',5'-bisphosphate [_c] <-> Adenosine 3',5'-bisphosphate [_m] | several | - | - | -
Phosphatidate reversible transport  mitochondrial  yeast specific | Phosphatidate yeast specific [_c] <-> Phosphatidate yeast specific [_m] | several | - | - | -
All trans Pentaprenyl diphosphate transport  mitochondrial | All trans Pentaprenyl diphosphate [_c] <-> All trans Pentaprenyl diphosphate [_m] | several | - | - | -
Phosphatidylethanolamine mitochondrial transport  yeast specific | Phosphatidylethanolamine yeast specific [_c] <-> Phosphatidylethanolamine yeast specific [_m] | several | - | - | -
Phenylalanine mitochondrial transport via proton symport | H+ [_m] + L-Phenylalanine [_m] <-> H+ [_c] + L-Phenylalanine [_c] | several | - | - | -
Protoporphyrinogen IX mitochondrial transport | Protoporphyrinogen IX [_c] <-> Protoporphyrinogen IX [_m] | several | - | - | -
L proline transport  mitochondrial | L-Proline [_c] <-> L-Proline [_m] | several | - | - | -
PRPP reversible transport  mitochondrial | 5-Phospho-alpha-D-ribose 1-diphosphate [_c] <-> 5-Phospho-alpha-D-ribose 1-diphosphate [_m] | several | - | - | -
Phosphatidylserine mitochondrial  transport  yeast specific | Phosphatidylserine yeast specific [_c] <-> Phosphatidylserine yeast specific [_m] | several | - | - | -
Quinolinate reversible mitochondrial transport | Quinolinate [_c] <-> Quinolinate [_m] | several | - | - | -
Riboflavin reversible mitochondrial transport | Riboflavin [_c] <-> Riboflavin [_m] | several | - | - | -
Serine mitochondrial transport via proton symport | H+ [_c] + L-Serine [_c] <-> H+ [_m] + L-Serine [_m] | several | - | - | -
Thiamine diphosphate transport  mitochondria | Thiamine diphosphate [_c] -> Thiamine diphosphate [_m] | several | - | ANiger1015_4172 | -
Threonine mitochondrial transport via proton symport | H+ [_c] + L-Threonine [_c] <-> H+ [_m] + L-Threonine [_m] | several | - | - | -
Tryptophan mitochondrial transport via proton symport | H+ [_c] + L-Tryptophan [_c] <-> H+ [_m] + L-Tryptophan [_m] | several | - | - | -
Tyrosine mitochondrial transport via proton symport | H+ [_c] + L-Tyrosine [_c] <-> H+ [_m] + L-Tyrosine [_m] | several | - | - | -
UTPUMP antiport | 2 H+ [_c] + UTP [_c] + UMP [_m] -> UMP [_c] + 2 H+ [_m] + UTP [_m] | several | - | ANiger1015_7489 | -
Valine reversible mitochondrial transport via proton symport | H+ [_c] + L-Valine [_c] <-> H+ [_m] + L-Valine [_m] | several | - | - | -
Acetyl-CoA:CoA antiporter, mitochondrial | Acetyl-CoA [_c] + CoA [_m] <-> CoA [_c] + Acetyl-CoA [_m] | several | - | ANiger1015_6474 | -
CoA transporter | CoA [_c] <-> CoA [_m] | several | - | ANiger1015_3219 or ANiger1015_480 | -
Deoxynucleotide carrier (datp), mitochondrial | DADP [_c] + dATP [_m] <-> DATP [_c] + dADP [_m] | several | - | ANiger1015_3219 or ANiger1015_4172 | -
Deoxynucleotide carrier (dctp), mitochondrial | DCDP [_c] + dCTP [_m] <-> DCTP [_c] + dCDP [_m] | several | - | ANiger1015_3219 or ANiger1015_4172 | -
Deoxynucleotide carrier (dgtp), mitochondrial | DGDP [_c] + dGTP [_m] <-> DGTP [_c] + H+ [_m] + dGDP [_m] | several | - | ANiger1015_3219 or ANiger1015_4172 | -
Deoxynucleotide carrier (dttp), mitochondrial | DTDP [_c] + dTTP [_m] <-> DTTP [_c] + dTDP [_m] | several | - | ANiger1015_3219 or ANiger1015_4172 | -
formate transport out via proton symport, mitochondrial | Formate [_m] + H+ [_m] -> Formate [_c] + H+ [_c] | several | - | ANiger1015_3779 | -
Na+-translocating F-type ATPase, mitochondrial | ATP [_m] + H2O [_m] + Sodium [_m] -> Sodium [_c] + ADP [_m] + H+ [_m] + Phosphate [_m] | several | 3.6.3.15, 3.6.3.7 | ANiger1015_9502 and ANiger1015_7680 and ANiger1015_7680 and ANiger1015_7680 | -
Na+/H+ antiporter, mitochondrial | Sodium [_c] + H+ [_m] <-> H+ [_c] + Sodium [_m] | several | - | ANiger1015_691 | -
phosphate transport, mitochondrial | H+ [_c] + Phosphate [_c] <-> H+ [_m] + Phosphate [_m] | several | - | ANiger1015_5399 | -
spermidine:proton antiporter (reversible), mitochondria | Spermidine [_c] + H+ [_m] <-> H+ [_c] + Spermidine [_m] | several | - | - | -
Thiosulfate porter, mitochondria | ATP [_c] + H2O [_c] + Thiosulfate [_c] -> ADP [_c] + H+ [_c] + Phosphate [_c] + Thiosulfate [_m] | several | 3.6.3.25 | - | -
Urate permease, mitochondrial | H+ [_c] + Urate [_c] <-> H+ [_m] + Urate [_m] | several | - | ANiger1015_4713 | -
Arginine mitochondrial transport via proton symport | L-Arginine [_c] + H+ [_c] <-> L-Arginine [_m] + H+ [_m] | several | - | - | -
mitochondrial basic amino acid transporter, orn for arg-L | Ornithine [_c] + L-Arginine [_m] <-> L-Arginine [_c] + Ornithine [_m] | several | - | ANiger1015_10856 or ANiger1015_10856 | -
Ornithine mitochondrial transport via proton antiport | H+ [_c] + Ornithine [_m] <-> Ornithine [_c] + H+ [_m] | several | - | - | -
Aspartate glutamate transporter | L-Glutamate [_c] + L-Aspartate [_m] -> L-Aspartate [_c] + L-Glutamate [_m] | several | - | ANiger1015_1952 or ANiger1015_10856 or ANiger1015_10856 or ANiger1015_3219 or ANiger1015_5539 or ANiger1015_9101 or ANiger1015_480 | -
Aspartate mitochondrial transport via proton symport | L-Aspartate [_c] + H+ [_c] <-> L-Aspartate [_m] + H+ [_m] | several | - | - | -
Iron  II  uptake  mitochondrial | Fe2+ [_c] -> Fe2+ [_m] | several | - | - | -
Iron  II  transport | Fe2+ [_m] -> Fe2+ [_c] | several | - | - | -
Fumarate reductase  cytosolicmitochondrial | Fumarate [_c] + FADH2 [_m] -> Succinate [_c] + FAD [_m] | several | 1.3.5.1, 1.3.99.1 | ANiger1015_7655 or ANiger1015_9639 or ANiger1015_1746 or ANiger1015_6433 or ANiger1015_4816 | -
Succinate transport  mitochondrial | Succinate [_c] + Phosphate [_m] -> Phosphate [_c] + Succinate [_m] | several | - | ANiger1015_9434 or ANiger1015_5539 | -
Succinate fumarate transport  mitochondrial | Succinate [_c] + Fumarate [_m] -> Fumarate [_c] + Succinate [_m] | several | - | ANiger1015_9101 | -

Genes: ANiger1015_7518, ANiger1015_5113, ANiger1015_9598, ANiger1015_1952, ANiger1015_10856, ANiger1015_3219, ANiger1015_5539, ANiger1015_9101, ANiger1015_480, ANiger1015_10526, ANiger1015_10173, ANiger1015_10627, ANiger1015_8074, ANiger1015_7489, ANiger1015_7605, ANiger1015_4748, ANiger1015_5891, ANiger1015_3919, ANiger1015_7655, ANiger1015_9639, ANiger1015_1746, ANiger1015_6433, ANiger1015_4816, ANiger1015_5338, ANiger1015_7969, ANiger1015_9434, ANiger1015_792, ANiger1015_2505, ANiger1015_6573, ANiger1015_1159, ANiger1015_2667, ANiger1015_5730, ANiger1015_638, ANiger1015_57303, ANiger1015_4172, ANiger1015_6474, ANiger1015_8435, ANiger1015_1268, ANiger1015_1484, ANiger1015_3822, ANiger1015_7960, ANiger1015_3354, ANiger1015_7446, ANiger1015_3779, ANiger1015_9502, ANiger1015_7680, ANiger1015_691, ANiger1015_5399, ANiger1015_4713

Subsystem: Transport Mitochondria